Generated by homology with MetaCyc database (JunGeng/Microbiota-D3): L-histidine degradation II
Organism: Acidaminococcus intestini
3 reactions and 4 genes.

reaction | equation | compartment | EC | gene rule | PMID
histidase | L-histidine -> ammonium + urocanate | system | 4.3.1.3 | NQ562_RS00925 or hutH | -
urocanase | urocanate + H2O -> 4-imidazolone-5-propanoate | system | 4.2.1.49 | NQ562_RS00940 | -
imidazolone-5-propionate hydrolase;imidazole propionase;imidazolonepropionase | 4-imidazolone-5-propanoate + H2O -> N-formimino-L-glutamate | system | 3.5.2.7 | hutI | 16990261